One subsystem of AGORA2 Escherichia coli 99 0814, a genome-scale metabolic model of Escherichia coli 99 0814, version 2.01: 24 reactions and 21 genes.

1. S-Adenosyl-L-methionine:zymosterol C-methyltransferase
   S-Adenosyl-L-methionine + zymosterol <=> S-Adenosyl-L-homocysteine + Fecosterol + H+  (cytosol)
   Genes: WP_000816232.1 or BC51_RS07720

2. S-Adenosyl-L-methionine: Cycloartenol Methyltransferase
   S-Adenosyl-L-methionine + Cycloartenol <=> 24-Methylenecycloartanol + S-Adenosyl-L-homocysteine + H+  (cytosol)
   Genes: BC51_RS07720 or WP_000816232.1

3. S-Adenosyl-L-methionine:cytochrome-c-L-lysine N6-methyltransferase
   Protein N6,N6-dimethyl-L-lysine + S-Adenosyl-L-methionine <=> Protein N6,N6,N6-trimethyl-L-lysine + S-Adenosyl-L-homocysteine  (cytosol)
   Genes: BC51_RS10470

4. S-Adenosyl-L-methionine:calmodulin-L-lysine N6-methyltransferase
   S-Adenosyl-L-methionine + Calmodulin L-lysine <=> S-Adenosyl-L-homocysteine + Calmodulin N6-methyl-L-lysine + H+  (cytosol)
   Genes: BC51_RS10470

5. S-adenosyl-L-methionine:16-methoxy-2,3-dihydro-3-hydroxytabersonine N-methyltransferase
   16-Methoxy-2,3-dihydro-3-hydroxytabersonine + S-Adenosyl-L-methionine <=> S-Adenosyl-L-homocysteine + Deacetoxyvindoline + H+  (cytosol)
   Genes: BC51_RS22515 or WP_000805473.1

6. S-Adenosyl-L-methionine:5,7,4-trihydroxyflavone 4-O-methyltransferase
   S-Adenosyl-L-methionine + Apigenin <=> Acacetin + S-Adenosyl-L-homocysteine + H+  (cytosol)
   Genes: WP_000098902.1 or BC51_RS13760

7. hydroxycinnamoyl-CoA:anthocyanidin 3,5-diglucoside 5-O-glucoside-6-O-hydroxycinnamoyltransferase
   Caffeoyl-CoA + Pelargonidin 3,5-di-beta-D-glucoside <=> CoA + H+ + Pelargonidin 3-glucoside 5-caffeoylglucoside  (cytosol)
   Genes: BC51_RS03370

8. hydroxycinnamoyl-CoA:anthocyanidin 3,5-diglucoside 5-O-glucoside-6-O-hydroxycinnamoyltransferase
   Caffeoyl-CoA + Delphinidin 3,5-diglucoside <=> CoA + Delphinidin 3-glucoside 5-caffoyl-glucoside + H+  (cytosol)
   Genes: BC51_RS03370

9. hydroxycinnamoyl-CoA:anthocyanidin 3,5-diglucoside 5-O-glucoside-6-O-hydroxycinnamoyltransferase
   4-coumaroyl-CoA(4-) + Pelargonidin 3,5-di-beta-D-glucoside <=> Pelargonidin 3-O-beta-D-glucoside 5-O-(6-coumaroyl-beta-D-glucoside) + CoA  (cytosol)
   Genes: BC51_RS03370

10. hydroxycinnamoyl-CoA:anthocyanidin 3,5-diglucoside 5-O-glucoside-6-O-hydroxycinnamoyltransferase
   4-coumaroyl-CoA(4-) + Delphinidin 3,5-diglucoside <=> Delphinidin 3-O-beta-D-glucoside 5-O-(6-coumaroyl-beta-D-glucoside) + CoA  (cytosol)
   Genes: BC51_RS03370

11. hydroxycinnamoyl-CoA:anthocyanidin 3,5-diglucoside 5-O-glucoside-6-O-hydroxycinnamoyltransferase
   Caffeoyl-CoA + Cyanin <=> Cyanidin 3-glucoside 5-caffeoylglucoside + CoA + H+  (cytosol)
   Genes: BC51_RS03370

12. hydroxycinnamoyl-CoA:anthocyanidin 3,5-diglucoside 5-O-glucoside-6-O-hydroxycinnamoyltransferase
   4-coumaroyl-CoA(4-) + Cyanin <=> Cyanidin 3-O-beta-D-glucoside 5-O-(6-coumaroyl-beta-D-glucoside) + CoA  (cytosol)
   Genes: BC51_RS03370

13. Kievitone-hydrate hydro-lyase
   Kievitone hydrate <=> H2O + Kievitone  (cytosol)
   Genes: BC51_RS15355

14. 4-Methylumbelliferyl-acetate acylhydrolase
   4-Methylumbelliferyl acetate + H2O <=> Acetate + H+ + Hymecromone  (cytosol)
   Genes: WP_000801803.1 or BC51_RS20520

15. Malonyl-CoA:anthranilate N-malonyltransferase
   anthranilate + Malonyl-CoA <=> CoA + N-Malonylanthranilate  (cytosol)
   Genes: BC51_RS22370 or WP_001186649.1

16. (R)-mandelate:NAD+ 2-oxidoreductase
   NAD+ + (R)-Mandelate <=> Benzoylformate + H+ + NADH  (cytosol)
   Genes: WP_000799956.1 or BC51_RS05090

17. Orsellinate carboxy-lyase
   H+ + Orsellinate <=> CO2 + Orcinol  (cytosol)
   Genes: WP_000863205.1

18. quercetin:oxygen 2,3-oxidoreductase (decyclizing)
   O2 + Quercetin <=> 2-Protocatechoylphloroglucinolcarboxylate + carbon monoxide  (cytosol)
   Genes: WP_000639806.1

19. (R)-(+)-Citronellal:NAD+ Oxidoreductase
   H2O + NAD+ + (R)-(+)-Citronellal <=> Citronellate + 2 H+ + NADH  (cytosol)
   Genes: WP_000799956.1 or BC51_RS05090

20. (S)-(-)-Citronellal:NAD+ Oxidoreductase
   H2O + NAD+ + (S)-3,7-Dimethyloct-6-enal <=> Citronellate + 2 H+ + NADH  (cytosol)
   Genes: WP_000799956.1 or BC51_RS05090

21. thiomorpholine-3-carboxylate:NADP+ 5,6-oxidoreductase
   NADP+ + Thiomorpholine 3-carboxylate <=> 3,4-Dehydrothiomorpholine-3-carboxylate + H+ + NADPH  (cytosol)
   Genes: BC51_RS17975 or WP_001028088.1

22. thiomorpholine-3-carboxylate:NAD+ 5,6-oxidoreductase
   NAD+ + Thiomorpholine 3-carboxylate <=> 3,4-Dehydrothiomorpholine-3-carboxylate + H+ + NADH  (cytosol)
   Genes: WP_001028088.1 or BC51_RS17975

23. violaxanthin-neoxanthin isomerase (epoxide-opening)
   Violaxanthin <=> Neoxanthin  (cytosol)
   Genes: BC51_RS19100 or BC51_RS00150

24. violaxanthin-neoxanthin isomerase (epoxide-opening)
   9-cis-Neoxanthin <=> 9-cis-Violaxanthin  (cytosol)
   Genes: BC51_RS19100 or BC51_RS00150

Genes: WP_000816232.1, BC51_RS07720, BC51_RS10470, BC51_RS03370, BC51_RS15355, WP_000801803.1, BC51_RS20520, BC51_RS22370, WP_001186649.1, BC51_RS22515, WP_000805473.1, WP_000799956.1, BC51_RS05090, WP_000863205.1, WP_000639806.1, WP_000098902.1, BC51_RS13760, BC51_RS17975, WP_001028088.1, BC51_RS19100, BC51_RS00150

Subsystem: Flavonoid, isoflavonoid, and polyphenol metabolism